A KEGG organism pathway
Organism: Campylobacter lari RM16712 (Prokaryotes > Bacteria > Campylobacterota > Campylobacter) (part 5 of 5)
Derived from the reference map by orthology, which does not show that the pathway is active here.

Other genes on the map
pbpB (UPTC16712_1502): penicillin-binding protein 1C [K05367; EC 2.4.99.28]
mrdA (UPTC16712_0669): penicillin-binding protein 2 [K05515; EC 3.4.16.4]
cccA (UPTC16712_0480): periplasmic monoheme cytochrome c553 [K08738]

The pathway described above: Metabolic pathways - Campylobacter lari RM16712
KEGG pathway clm01100

Modules complete in this genome
Valine/isoleucine biosynthesis, pyruvate => valine / 2-oxobutanoate => isoleucine (M00019)
Serine biosynthesis, glycerate-3P => serine (M00020)
Cysteine biosynthesis, serine => cysteine (M00021)
Shikimate pathway, phosphoenolpyruvate + erythrose-4P => chorismate (M00022)
Histidine biosynthesis, PRPP => histidine (M00026)
Adenine ribonucleotide biosynthesis, IMP => ADP,ATP (M00049)
Guanine ribonucleotide biosynthesis, IMP => GDP,GTP (M00050)
Pyrimidine ribonucleotide biosynthesis, UMP => UDP/UTP,CDP/CTP (M00052)
Cytochrome c oxidase, cbb3-type (M00156)
Deoxyribonucleotide biosynthesis, ADP/GDP/CDP/UDP => dATP/dGTP/dCTP/dUTP (M00053)
CMP-KDO biosynthesis, ribulose-5P => CMP-KDO (M00063)
ADP-LDmanHep biosynthesis, sedoheptulose-7P => ADP-LDmanHep (M00064)
NADH:quinone oxidoreductase, prokaryotes (M00144)
Glycolysis, core module involving three-carbon compounds (M00002)
Gluconeogenesis, oxaloacetate => fructose-6P (M00003)
PRPP biosynthesis, ribose-5P => PRPP (M00005)
Pentose phosphate pathway, non-oxidative phase, fructose-6P => ribose-5P (M00007)
Threonine biosynthesis, aspartate => homoserine => threonine (M00018)
Coenzyme A biosynthesis, pantothenate => CoA (M00120)
Heme biosynthesis, plants and bacteria, glutamate => heme (M00121)
Biotin biosynthesis, pimeloyl-ACP/CoA => biotin (M00123)
Cytochrome bc1 complex respiratory unit (M00151)
Dissimilatory nitrate reduction, nitrate => ammonia (M00530)
Isoleucine biosynthesis, threonine => 2-oxobutanoate => isoleucine (M00570)
F-type ATPase, prokaryotes and chloroplasts (M00157)
Phosphate acetyltransferase-acetate kinase pathway, acetyl-CoA => acetate (M00579)
Fatty acid biosynthesis, initiation (M00082)
Pyruvate oxidation, pyruvate => acetyl-CoA (M00307)
Phosphatidylcholine (PC) biosynthesis, PE => PC (M00091)
Phosphatidylethanolamine (PE) biosynthesis, PA => PS => PE (M00093)
Molybdenum cofactor biosynthesis, GTP => molybdenum cofactor (M00880)
Menaquinone biosynthesis, modified futalosine pathway (M00931)
Proline degradation, proline => glutamate (M00970)
UDP-GlcNAc biosynthesis, prokaryotes, Fru-6P => UDP-GlcNAc (M00909)
Thiamine salvage pathway, HMP/HET => TMP (M00899)
UDP-MurNAc biosynthesis, Fru-6P => UDP-MurNAc (M00995)
GDP-DDmanHep biosynthesis, sedoheptulose-7P => GDP-DDmanHep (M01028)
PreQ1 biosynthesis, GTP => 7-Aminomethyl-7-deazaguanine (M00988)
CMP-Pse5Ac7Ac biosynthesis, UDP-GlcNAc => CMP-Pse5Ac7Ac (M01007)
UDP-BacNAc4NAc biosynthesis, UDP-GlcNAc => UDP-BacNAc4NAc (M01010)

Related pathways
Glycolysis / Gluconeogenesis; Citrate cycle (TCA cycle); Pentose phosphate pathway; Pentose and glucuronate interconversions; Fructose and mannose metabolism; Galactose metabolism; Fatty acid biosynthesis; Secondary bile acid biosynthesis; Ubiquinone and other terpenoid-quinone biosynthesis; Oxidative phosphorylation; Arginine biosynthesis; Purine metabolism; Pyrimidine metabolism; Alanine, aspartate and glutamate metabolism; Glycine, serine and threonine metabolism; Monobactam biosynthesis; Cysteine and methionine metabolism; Valine, leucine and isoleucine degradation; Valine, leucine and isoleucine biosynthesis; Lysine biosynthesis; Arginine and proline metabolism; Histidine metabolism; Tyrosine metabolism; Phenylalanine metabolism; Tryptophan metabolism; Phenylalanine, tyrosine and tryptophan biosynthesis; Novobiocin biosynthesis; Taurine and hypotaurine metabolism; Selenocompound metabolism; Cyanoamino acid metabolism; D-Amino acid metabolism; Glutathione metabolism; Starch and sucrose metabolism; Amino sugar and nucleotide sugar metabolism; Streptomycin biosynthesis; Lipopolysaccharide biosynthesis; O-Antigen nucleotide sugar biosynthesis; Exopolysaccharide biosynthesis; Peptidoglycan biosynthesis; Teichoic acid biosynthesis; Glycerolipid metabolism; Glycerophospholipid metabolism; Ether lipid metabolism; alpha-Linolenic acid metabolism; Pyruvate metabolism; Aminobenzoate degradation; Glyoxylate and dicarboxylate metabolism; Propanoate metabolism; Butanoate metabolism; One carbon pool by folate; Methane metabolism; Carbon fixation by Calvin cycle; Other carbon fixation pathways; Thiamine metabolism; Riboflavin metabolism; Vitamin B6 metabolism; Nicotinate and nicotinamide metabolism; Pantothenate and CoA biosynthesis; Biotin metabolism; Folate biosynthesis; Porphyrin metabolism; Terpenoid backbone biosynthesis; Nitrogen metabolism; Sulfur metabolism; Biosynthesis of various plant secondary metabolites
